Organism: Rattus norvegicus
Category: Metabolic

Steps
1. NADH + Dihydroxyacetone phosphate + Hydrogen Ion => NAD + Glycerol 3-phosphate; catalyst: Glycerol-3-phosphate dehydrogenase [NAD(+)], cytoplasmic (Gpd1l)
2. Glycerol 3-phosphate + cis-Vaccenoyl-CoA => Coenzyme A + LPA(18:1(11Z)/0:0); catalyst: Glycerol-3-phosphate acyltransferase 2, mitochondrial (Gpat2)
3. Transport: LPA(18:1(11Z)/0:0) [Mitochondrial Outer Membrane] => LPA(18:1(11Z)/0:0) [Endoplasmic Reticulum Membrane]
4. Dihomo-gamma-Linolenoyl-CoA + LPA(18:1(11Z)/0:0) => Coenzyme A + PA(18:1(11Z)/20:3(8Z,11Z,14Z)); catalyst: 1-acylglycerol-3-phosphate O-acyltransferase 1
5. Water + PA(18:1(11Z)/20:3(8Z,11Z,14Z)) => DG(18:1(11Z)/20:3(8Z,11Z,14Z)/0:0) + Phosphate; catalyst: Lipin 2
6. Eicosapentaenoyl-CoA + DG(18:1(11Z)/20:3(8Z,11Z,14Z)/0:0) => Coenzyme A + TG(18:1(11Z)/20:3(8Z,11Z,14Z)/20:5(5Z,8Z,11Z,14Z,17Z)); catalyst: Diacylglycerol O-acyltransferase (Dgat1)

Linked pathways
Glycolysis via Dihydroxyacetone phosphate

Proteins
Glycerol-3-phosphate dehydrogenase [NAD(+)] (Gpd1l, D3ZAP9); Glycerol-3-phosphate acyltransferase 2, mitochondrial (Gpat2, D3ZI76); 1-acylglycerol-3-phosphate O-acyltransferase 1; Lipin 2; Diacylglycerol O-acyltransferase 1 (Dgat1, Q9ERM3)

Metabolites
Coenzyme A; DG(18:1(11Z)/20:3(8Z,11Z,14Z)/0:0); Dihomo-gamma-Linolenoyl-CoA; Dihydroxyacetone phosphate; Eicosapentaenoyl-CoA; Glycerol 3-phosphate; Hydrogen Ion; LPA(18:1(11Z)/0:0); NAD; NADH; PA(18:1(11Z)/20:3(8Z,11Z,14Z)); Phosphate; TG(18:1(11Z)/20:3(8Z,11Z,14Z)/20:5(5Z,8Z,11Z,14Z,17Z)); Water; cis-Vaccenoyl-CoA

Summary
A triglyceride (TG, triacylglycerol, TAG, or triacylglyceride) is an ester derived from glycerol and three fatty acids. Triglycerides are the main constituents of body fat in humans and other animals, as well as vegetable fat. They are also present in the blood to enable the bidirectional transference of adipose fat and blood glucose from the liver, and are a major component of human skin oils (Wikipedia). De novo biosynthesis of triglycerides is also known as the phosphatidic acid pathway, and it is mainly associated with the liver and adipose tissue. All membrane-localized enzymes are coloured dark green in the image. First, dihydroxyacetone phosphate (or glycerone phosphate) from glycolysis is used by the cytosolic enzyme glycerol-3-phosphate dehydrogenase [NAD(+)] to synthesize sn-glycerol 3-phosphate. Second, the mitochondrial outer membrane enzyme glycerol-3-phosphate acyltransferase esterifies an acyl-group to the sn-1 position of sn-glycerol 3-phosphate to form 1-acyl-sn-glycerol 3-phosphate (lysophosphatidic acid or LPA). The next three steps are localized to the endoplasmic reticulum membrane. The enzyme 1-acyl-sn-glycerol-3-phosphate acyltransferase converts LPA into phosphatidic acid (1,2-diacyl-sn-glycerol 3-phosphate) by esterifying an acyl-group to the sn-2 position of the glycerol backbone. Next, magnesium-dependent phosphatidate phosphatase catalyzes the conversion of phosphatidic acid into diacylglycerol. Last, the enzyme diacylglycerol O-acyltransferase synthesizes triacylglycerol from diacylglycerol and a fatty acyl-CoA.

Pathway: De Novo Triacylglycerol Biosynthesis TG(18:1(11Z)/20:3(8Z,11Z,14Z)/20:5(5Z,8Z,11Z,14Z,17Z)) (SMP0090307, PW091327)